Enterobacter-Hormaechei (paromita98/RECONSTRUCTION-OF-GENOME-SCALE-METABOLIC-MODEL): peptido-conjugates in tissue regeneration biosynthesis
Organism: Enterobacter hormaechei
37 reactions and 2 genes.

reaction | equation | compartment | EC | gene rule | PMID
rxn00350_c0: glutathione gamma-glutamylaminopeptidase | H2O + GSH => L-Glutamate + Cys-Gly | cytosol | 3.4.19.13 | NZ_CP035385_1_4470616_4468919 | -
rxn02727_c0: leukotriene-C4 hydrolase | H2O + Leukotriene C4 <=> L-Glutamate + LTD4 | cytosol | 2.3.2.2 | NZ_CP035385_1_4470616_4468919 | -
rxn02791_c0: (5-Glutamyl)-peptide:amino-acid 5-glutamyltransferase | L-Glutamate + L-3-Cyanoalanine <=> H2O + gamma-Glutamyl-beta-cyanoalanine | cytosol | 2.3.2.2 | NZ_CP035385_1_4470616_4468919 | -
rxn02792_c0: gamma-glutamyltranspeptidase family protein | H+ + L-Glutamate + L-3-Cyanoalanine => H2O + CO2 + gamma-Glutamyl-3-aminopropiononitrile | cytosol | 2.3.2.2 | NZ_CP035385_1_4470616_4468919 | -
rxn14123_c0: gamma-Glutamyl-beta-aminopropiononitrile amidohydrolase | L-Glutamate + 3-Aminopropiononitrile <=> H2O + gamma-Glutamyl-3-aminopropiononitrile | cytosol | 2.3.2.2 | NZ_CP035385_1_4470616_4468919 | -
rxn11577_c0: (5-Glutamyl)-peptide:amino-acid 5-glutamyltransferase | Leukotriene C4 + Amino acid <=> LTD4 + 5-L-Glutamyl amino acid | cytosol | 2.3.2.2 | NZ_CP035385_1_4470616_4468919 | -
rxn06608_c0: (5-L-glutamyl)-peptide:amino-acid 5-glutamyltransferase | H+ + (5-L-Glutamyl)-peptide + Amino acid <=> Peptide + 5-L-Glutamyl amino acid | cytosol | 2.3.2.2 | NZ_CP035385_1_4470616_4468919 | -
rxn06025_c0: (5-L-glutamyl)-peptide:taurine 5-glutamyltransferase | H+ + Taurine + (5-L-Glutamyl)-peptide <=> 5-Glutamyl-taurine + Peptide | cytosol | 2.3.2.2 | NZ_CP035385_1_4470616_4468919 | -
rxn06817_c0: (5-L-glutamyl)-peptide:Se-Methylselenocysteine 5-glutamyltransferase | H+ + (5-L-Glutamyl)-peptide + Se-Methylselenocysteine <=> Peptide + 5-L-Glutamyl-Se-methylselenocysteine | cytosol | 2.3.2.2 | NZ_CP035385_1_4470616_4468919 | -
rxn05952_c0: glutathione:L-amino-acid 5-glutamyltransferase | GSH + L-Amino acid <=> Cys-Gly + (5-L-Glutamyl)-L-amino acid | cytosol | 2.3.2.2 | NZ_CP035385_1_4470616_4468919 | -
rxn05965_c0: Phosphatidylcholine 2-acylhydrolase | H2O + Lecithin <=> H+ + Carboxylic acid + 2-Lysolecithin | cytosol | 3.1.1.4 | NZ_CP035385_1_196952_197818 | -
rxn07256_c0: Plasmenylethanolamine 2-acylhydrolase | H2O + Plasmenylethanolamine <=> H+ + Carboxylic acid + 1-Alkenylglycerophosphoethanolamine | cytosol | 3.1.1.4 | NZ_CP035385_1_196952_197818 | -
rxn07264_c0: Plasmanylcholine 2-acylhydrolase | H2O + 1-Radyl-2-acyl-sn-glycero-3-phosphocholine <=> H+ + Carboxylic acid + 1-Alkyl-sn-glycero-3-phosphocholine | cytosol | 3.1.1.4 | NZ_CP035385_1_196952_197818 | -
rxn11977_c0: Plasmenylcholine 2-acylhydrolase | H2O + Plasmenylcholine <=> H+ + Carboxylic acid + 1-Alkenylglycerophosphocholine | cytosol | 3.1.1.4 | NZ_CP035385_1_196952_197818 | -
rxn06312_c0: Plasmenylcholine 2-acylhydrolase | H2O + Plasmenylcholine <=> H+ + 1-Alkenylglycerophosphocholine + Alkanate | cytosol | 3.1.1.4 | NZ_CP035385_1_196952_197818 | -
rxn06528_c0: gamma-glutamyltranspeptidase family protein | H2O + R-S-Glutathione => L-Glutamate + R-S-Alanylglycine | cytosol | 2.3.2.2 | NZ_CP035385_1_4470616_4468919 | -
rxn09144_c0: Phospholipase A2 (phosphatidate, n-C12:0) (periplasm) | H2O + 1,2-didodecanoyl-sn-glycerol 3-phosphate => 2 H+ + ddca + 1-dodecanoyl-sn-glycerol 3-phosphate | cytosol | 3.1.1.4 | NZ_CP035385_1_196952_197818 | -
rxn09145_c0: Phospholipase A2 (phosphatidate, n-C14:0) (periplasm) | H2O + 1,2-ditetradecanoyl-sn-glycerol 3-phosphate => 2 H+ + Myristic acid + 1-tetradecanoyl-sn-glycerol 3-phosphate | cytosol | 3.1.1.4 | NZ_CP035385_1_196952_197818 | -
rxn09146_c0: Phospholipase A2 (phosphatidate, n-C14:1) (periplasm) | H2O + 1,2-ditetradec-7-enoyl-sn-glycerol 3-phosphate => H+ + 1-tetradec-7-enoyl-sn-glycerol 3-phosphate + tetradecenoate | cytosol | 3.1.1.4 | NZ_CP035385_1_196952_197818 | -
rxn09147_c0: Phospholipase A2 (phosphatidate, n-C16:0) (periplasm) | H2O + 1,2-dihexadecanoyl-sn-glycerol 3-phosphate => H+ + Palmitate + 1-hexadecanoyl-sn-glycerol 3-phosphate | cytosol | 3.1.1.4 | NZ_CP035385_1_196952_197818 | -
rxn09148_c0: Phospholipase A2 (phosphatidate, n-C16:1) (periplasm) | H2O + 1,2-dihexadec-9-enoyl-sn-glycerol 3-phosphate => H+ + 1-hexadec-9-enoyl-sn-glycerol 3-phosphate + hexadecenoate | cytosol | 3.1.1.4 | NZ_CP035385_1_196952_197818 | -
rxn09149_c0: Phospholipase A2 (phosphatidate, n-C18:0) (periplasm) | H2O + 1,2-dioctadecanoyl-sn-glycerol 3-phosphate => 2 H+ + 1-octadecanoyl-sn-glycerol 3-phosphate + ocdca | cytosol | 3.1.1.4 | NZ_CP035385_1_196952_197818 | -
rxn09150_c0: Phospholipase A2 (phosphatidate, n-C18:1) (periplasm) | H2O + 1,2-dioctadec-11-enoyl-sn-glycerol 3-phosphate => H+ + 1-octadec-11-enoyl-sn-glycerol 3-phosphate + octadecenoate | cytosol | 3.1.1.4 | NZ_CP035385_1_196952_197818 | -
rxn09151_c0: Phospholipase A2 (phosphatidylethanolamine, n-C12:0) (periplasm) | H2O + phosphatidylethanolamine didodecanoyl => H+ + ddca + 1-Acyl-sn-glycero-3-phosphoethanolamine dodecanoyl | cytosol | 3.1.1.4 | NZ_CP035385_1_196952_197818 | -
rxn09152_c0: Phospholipase A2 (phosphatidylethanolamine, n-C14:0) (periplasm) | H2O + phosphatidylethanolamine ditetradecanoyl => H+ + Myristic acid + 1-Acyl-sn-glycero-3-phosphoethanolamine tetradecanoyl | cytosol | 3.1.1.4 | NZ_CP035385_1_196952_197818 | -
rxn09153_c0: Phospholipase A2 (phosphatidylethanolamine, n-C14:1) (periplasm) | H2O + phosphatidylethanolamine ditetradec-7-enoyl => H+ + tetradecenoate + 1-Acyl-sn-glycero-3-phosphoethanolamine tetradec-7-enoyl | cytosol | 3.1.1.4 | NZ_CP035385_1_196952_197818 | -
rxn09154_c0: Phospholipase A2 (phosphatidylethanolamine, n-C16:0) (periplasm) | H2O + phosphatidylethanolamine dihexadecanoyl => H+ + Palmitate + 1-Acyl-sn-glycero-3-phosphoethanolamine hexadecanoyl | cytosol | 3.1.1.4 | NZ_CP035385_1_196952_197818 | -
rxn09155_c0: Phospholipase A2 (phosphatidylethanolamine, n-C16:1) (periplasm) | H2O + phosphatidylethanolamine dihexadec-9enoyl => H+ + hexadecenoate + 1-Acyl-sn-glycero-3-phosphoethanolamine hexadec-9-enoyl | cytosol | 3.1.1.4 | NZ_CP035385_1_196952_197818 | -
rxn09157_c0: Phospholipase A2 (phosphatidylethanolamine, n-C18:1) (periplasm) | H2O + phosphatidylethanolamine dioctadec-11-enoyl => H+ + octadecenoate + L-2-Lysophosphatidylethanolamine | cytosol | 3.1.1.4 | NZ_CP035385_1_196952_197818 | -
rxn09158_c0: Phospholipase A2 (phosphatidylglycerol, n-C12:0) (periplasm) | H2O + Phosphatidylglycerol didodecanoyl => H+ + ddca + 1-Acyl-sn-glycero-3-phosphoglycerol dodecanoyl | cytosol | 3.1.1.4 | NZ_CP035385_1_196952_197818 | -
rxn09159_c0: Phospholipase A2 (phosphatidylglycerol, n-C14:0) (periplasm) | H2O + Phosphatidylglycerol ditetradecanoyl => H+ + Myristic acid + 1-Acyl-sn-glycero-3-phosphoglycerol tetradecanoyl | cytosol | 3.1.1.4 | NZ_CP035385_1_196952_197818 | -
rxn09160_c0: Phospholipase A2 (phosphatidylglycerol, n-C14:1) (periplasm) | H2O + Phosphatidylglycerol ditetradec-7-enoyl => H+ + tetradecenoate + 1-Acyl-sn-glycero-3-phosphoglycerol tetradec-7-enoyl | cytosol | 3.1.1.4 | NZ_CP035385_1_196952_197818 | -
rxn09161_c0: Phospholipase A2 (phosphatidylglycerol, n-C16:0) (periplasm) | H2O + Phosphatidylglycerol dihexadecanoyl => H+ + Palmitate + 1-Acyl-sn-glycero-3-phosphoglycerol hexadecanoyl | cytosol | 3.1.1.4 | NZ_CP035385_1_196952_197818 | -
rxn09162_c0: Phospholipase A2 (phosphatidylglycerol, n-C16:1) (periplasm) | H2O + Phosphatidylglycerol dihexadec-9-enoyl => H+ + hexadecenoate + 1-Acyl-sn-glycero-3-phosphoglycerol hexadec-9-enoyl | cytosol | 3.1.1.4 | NZ_CP035385_1_196952_197818 | -
rxn09163_c0: Phospholipase A2 (phosphatidylglycerol, n-C18:0) (periplasm) | H2O + Phosphatidylglycerol dioctadecanoyl => H+ + ocdca + 1-Acyl-sn-glycero-3-phosphoglycerol octadecanoyl | cytosol | 3.1.1.4 | NZ_CP035385_1_196952_197818 | -
rxn09164_c0: Phospholipase A2 (phosphatidylglycerol, n-C18:1) (periplasm) | H2O + Phosphatidylglycerol dioctadec-11-enoyl => H+ + octadecenoate + 1-Acyl-sn-glycero-3-phosphoglycerol octadec-11-enoyl | cytosol | 3.1.1.4 | NZ_CP035385_1_196952_197818 | -
rxn11997_c0: (5-Glutamyl)-peptide:amino-acid 5-glutamyltransferase | H2O + H+ + R-S-Glutathione => L-Glutamate + R-S-Cysteinylglycine | cytosol | 2.3.2.2 | NZ_CP035385_1_4470616_4468919 | -